Pathway: Nitrogen metabolism - Bacillus anthracis Ames
KEGG pathway ban00910
Organism: Bacillus anthracis Ames (Prokaryotes > Bacteria > Bacilli > Bacillus)
Genes are placed on KEGG's reference pathway by orthology. The organism may not use every step.
Class: Metabolism > Energy metabolism

## Assimilatory nitrate reduction, nitrate => ammonia (module M00531, partly present)
(1) Nitrate <=> Nitrite. Nitrite + Acceptor + H2O <=> Nitrate + Reduced acceptor (R00798, EC 1.7.99.-). Catalysed by nitrate reductase / nitrite oxidoreductase, alpha subunit: narG (BA_2125); nitrate reductase / nitrite oxidoreductase, beta subunit: narH (BA_2126); nitrate reductase gamma subunit: narI (BA_2128).
(2) Nitrite => Ammonia. Ammonia + 2 H2O + 6 Oxidized ferredoxin <=> Nitrite + 6 Reduced ferredoxin + 6 H+ (R00790, EC 1.7.7.1). Catalysed by ferredoxin-nitrite reductase: BA_1443. Alternatively: Ammonia + 3 NAD+ + 2 H2O <=> Nitrite + 3 NADH + 3 H+ (R00787, EC 1.7.1.4). Catalysed by nitrite reductase [NAD(P)H] small subunit: nirD (BA_2145); nitrite reductase [NAD(P)H] large subunit: nirB (BA_2146). Alternatively: Ammonia + 3 NADP+ + 2 H2O <=> Nitrite + 3 NADPH + 3 H+ (R00789, EC 1.7.1.4). Catalysed by nitrite reductase [NAD(P)H] small subunit: nirD; nitrite reductase [NAD(P)H] large subunit: nirB.

## Further reactions
Nitrate => Nitrite. Nitrate + Hydroquinone <=> Nitrite + Quinone + H2O (R09497, EC 1.7.5.1). Catalysed by nitrate reductase / nitrite oxidoreductase, alpha subunit: narG; nitrate reductase / nitrite oxidoreductase, beta subunit: narH; nitrate reductase gamma subunit: narI.
Ammonia => L-Glutamine. ATP + L-Glutamate + Ammonia <=> ADP + Orthophosphate + L-Glutamine (R00253, EC 6.3.1.2). Catalysed by glutamine synthetase: glnA (BA_3833).
L-Glutamate <=> Ammonia. L-Glutamate + NAD+ + H2O <=> 2-Oxoglutarate + Ammonia + NADH + H+ (R00243, EC 1.4.1.2). Catalysed by glutamate dehydrogenase: gudB (BA_1511).
L-Glutamate <=> Ammonia. L-Glutamate + NADP+ + H2O <=> 2-Oxoglutarate + Ammonia + NADPH + H+ (R00248, EC 1.4.1.13). Catalysed by glutamate synthase (NADPH) large chain: BA_0530.
L-Glutamine => L-Glutamate. 2 L-Glutamate + NADP+ <=> L-Glutamine + 2-Oxoglutarate + NADPH + H+ (R00114, EC 1.4.1.13). Catalysed by glutamate synthase (NADPH) large chain: BA_0530.
CO2 => HCO3-. HCO3- + H+ <=> CO2 + H2O (R10092, EC 4.2.1.1). Catalysed by carbonic anhydrase: BA_5049.
Hydroxylamine => Ammonia. Ammonia + NAD+ + H2O <=> Hydroxylamine + NADH + H+ (R00143, EC 1.7.99.1). Catalysed by hydroxylamine reductase: BA_3497.
2-Nitropropane => Nitrite. Ethylnitronate + Oxygen + Reduced FMN <=> Acetaldehyde + Nitrite + FMN + H2O (R00025, EC 1.13.12.16). Catalysed by nitronate monooxygenase: BA_1385.
Formamide => Ammonia + Formate. Formamide + H2O <=> Formate + Ammonia (R00524, EC 3.5.1.49). Catalysed by formamidase: BA_4149.

## Other genes on the map
narK (BA_2138): nitrate transporter [K02575]
